Streptomycin biosynthesis in Lactobacillus delbrueckii subsp. bulgaricus ATCC 11842 = JCM 1002
Subsystem of 390333.13 (Tjmoutinho/Lactobacillus), a genome-scale metabolic model of Lactobacillus delbrueckii subsp. bulgaricus ATCC 11842 = JCM 1002. It holds 5 reactions and 6 genes.
The model file names no subsystems; reactions are grouped by the subsystem or pathway that their identifiers have in BiGG, VMH, KEGG or MetaCyc, so a group may be only a fragment of its pathway.

1. dTDP-4-dehydro-6-deoxy-D-glucose 3,5-epimerase, EC 5.1.3.13
   dTDP-4-oxo-6-deoxy-D-glucose <=> dTDP-4-oxo-L-rhamnose  (cytosol)
   Genes: 390333_._13_._peg_._1535

2. dTDP-6-deoxy-L-mannose:NADP+ 4-oxidoreductase, EC 1.1.1.133
   NADP + dTDP-rhamnose <=> NADPH + H+ + dTDP-4-oxo-L-rhamnose  (cytosol)
   Genes: 390333_._13_._peg_._1536 or 390333_._13_._peg_._1536

3. dTTP:alpha-D-glucose-1-phosphate thymidylyltransferase, EC 2.7.7.24
   Glucose-1-phosphate + TTP <=> PPi + dTDPglucose  (cytosol)
   Genes: 390333_._13_._peg_._929

4. ATP:streptomycin 6-phosphotransferase, EC 2.7.1.72
   ATP + Streptomycin <=> ADP + Streptomycin 6-phosphate  (cytosol)
   Genes: 390333_._13_._peg_._751 or 390333_._13_._peg_._752

5. ATP:D-glucose 6-phosphotransferase, EC 2.7.1.1, 2.7.1.2
   ATP + D-Glucose <=> ADP + H+ + D-glucose-6-phosphate  (cytosol)
   Genes: 390333_._13_._peg_._800

Genes: 390333_._13_._peg_._1535, 390333_._13_._peg_._929, 390333_._13_._peg_._751, 390333_._13_._peg_._752, 390333_._13_._peg_._800, 390333_._13_._peg_._1536